AGORA2 Escherichia coli DEC15B: Glyoxylate and dicarboxylate metabolism
Organism: Escherichia coli DEC15B
20 reactions and 42 genes.

1. 2-Hydroxy-3-oxoadipate glyoxylate-lyase (carboxylating) (2H3OGL)
   2-Hydroxy-3-oxoadipate + CO2 <-> 2-Oxoglutarate + glyoxylate + H+  (cytosol)
   Genes: BE29_RS12140

2. glyoxalate carboligase (GLXCL), EC 4.1.1.47
   2 glyoxylate + H+ -> 2-Hydroxy-3-oxopropanoate + CO2  (cytosol)
   Genes: BE29_RS22175 or WP_001351514.1
   MetaNetX MNXR2736

3. hydroxypyruvate isomerase (HPYRI), EC 5.3.1.22
   3-hydroxypyruvate <-> 2-Hydroxy-3-oxopropanoate  (cytosol)
   Genes: BE29_RS10085 or BE29_RS22170 or WP_000943556.1
   MetaNetX MNXR3014

4. tartronate semialdehyde reductase irreversible (TRSAR)
   2-Hydroxy-3-oxopropanoate + H+ + NADH -> D-glycerate + NAD+  (cytosol)
   Genes: (WP_000765839.1 or BE29_RS22165 or WP_001303675.1 or BE29_RS07730) or (BE29_RS07730 or WP_001303675.1 or BE29_RS22165 or WP_000765839.1)

5. Glycerate Kinase (GLYCK2), EC 2.7.1.165, 2.7.1.31
   ATP + D-glycerate -> D-Glycerate 2-phosphate + ADP + H+  (cytosol)
   Genes: BE29_RS11480 or BE29_RS15830 or WP_000789751.1
   KEGG R08572; MetaNetX MNXR100329

6. tartronate semialdehyde reductase, NADP (TRSARry), EC 1.1.1.60
   2-Hydroxy-3-oxopropanoate + H+ + NADPH <-> D-glycerate + NADP+  (cytosol)
   Genes: (WP_001303675.1 or BE29_RS07730 or WP_000765839.1 or BE29_RS22165) or (BE29_RS22165 or WP_000765839.1 or BE29_RS07730 or WP_001303675.1)
   MetaNetX MNXR6034

7. Glyoxylate Oxidase (GLXO1)
   glyoxylate + H2O + NAD+ -> 2 H+ + NADH + oxalate(2-)  (cytosol)
   Genes: WP_000183978.1 or WP_000115970.1 or WP_000153502.1 or WP_001075715.1 or WP_000138620.1
   MetaNetX MNXR100304

8. Glyoxylate synthase, reversible (GLXS), EC 2.3.3.9
   CoA + H+ + L-malate <-> Acetyl-CoA + glyoxylate + H2O  (cytosol)
   Genes: 868207.3.3449_45.peg or 868207.3.4670_44.peg
   MetaNetX MNXR3388

9. Formate Dehydrogenase (FDH), EC 1.2.1.2
   Formate + NAD+ -> CO2 + NADH  (cytosol)
   Genes: BE29_RS16755 or (BE29_RS16765 or BE29_RS16770) or BE29_RS16760 or BE29_RS16630 or (BE29_RS03615 or BE29_RS03620) or BE29_RS03630 or BE29_RS03625 or BE29_RS03610
   Rhea 15988; KEGG R00519; MetaNetX MNXR99475

10. Glycolaldehyde dehydrogenase (GCALDDr), EC 1.2.1.21
   glycolaldehyde + H2O + NAD+ <-> glycolate + 2 H+ + NADH  (cytosol)
   Genes: BE29_RS17055
   MetaNetX MNXR2565

11. Glycolate oxidase (GLYCTO1), EC 1.1.3.15
   glycolate + O2 -> glyoxylate + Hydrogen peroxide  (cytosol)
   Genes: WP_000026117.1 or (BE29_RS08465 and unknown gene)
   Rhea 25314; KEGG R00475; MetaNetX MNXR100338

12. Glycolate oxidase (GLYCTO2), EC 1.1.3.15
   glycolate + Ubiquinone-8 -> glyoxylate + Ubiquinol-8  (cytosol)
   Genes: BE29_RS08470 and BE29_RS08465 and BE29_RS08475
   MetaNetX MNXR55600

13. Glycolate oxidase (GLYCTO3), EC 1.1.3.15
   glycolate + Menaquinone 8 -> glyoxylate + Menaquinol 8  (cytosol)
   Genes: BE29_RS08475 and BE29_RS08470 and BE29_RS08465
   MetaNetX MNXR69173

14. Glycolate oxidase (GLYCTO4), EC 1.1.3.15
   2-Demethylmenaquinone 8 + glycolate -> 2-Demethylmenaquinol 8 + glyoxylate  (cytosol)
   Genes: BE29_RS08470 and BE29_RS08465 and BE29_RS08475
   MetaNetX MNXR69174

15. lacaldehyde reductase (S-propane-1,2-diol forming) (LCARS), EC 1.1.1.77
   H+ + (S)-lactaldehyde + NADH <-> (S)-propane-1,2-diol + NAD+  (cytosol)
   Genes: (BE29_RS09805 or WP_000013588.1) or (BE29_RS09805 or WP_000013588.1)
   Rhea 15936; KEGG R02258; MetaNetX MNXR95714

16. Phosphoglycolate Phosphatase (PGLYCP), EC 3.1.3.18
   2-phosphonatoglycolate(3-) + H2O -> glycolate + phosphate  (cytosol)
   Genes: WP_000032689.1 or BE29_RS06535
   MetaNetX MNXR4193

17. (R,R)-tartrate carboxy-lyase (D-glycerate-forming), irreversible (TARCGLYLi)
   H+ + L-tartrate -> CO2 + D-glycerate  (cytosol)
   Genes: BE29_RS14815 and BE29_RS14815

18. L(+)-tartrate dehydratase (TARTD), EC 4.2.1.32
   L-tartrate -> H2O + Oxaloacetate  (cytosol)
   Genes: BE29_RS08050 or BE29_RS08055
   MetaNetX MNXR8544

19. tartrate dehydrogenase (TARTRDH), EC 1.1.1.93
   NAD+ + L-tartrate <-> H+ + NADH + Oxaloglycolate  (cytosol)
   Genes: (BE29_RS14815 and BE29_RS14815) or BE29_RS14815
   MetaNetX MNXR93883

20. meso-Tartaric acid:NAD+ oxidoreductase (TARTRDH2), EC 1.1.1.93
   NAD+ + meso-Tartrate <-> H+ + NADH + Oxaloglycolate  (cytosol)
   Genes: (BE29_RS14815 and BE29_RS14815) or BE29_RS14815
   MetaNetX MNXR7120

Genes: BE29_RS12140, BE29_RS16755, BE29_RS16765, BE29_RS16770, BE29_RS16760, BE29_RS16630, BE29_RS03615, BE29_RS03620, BE29_RS03630, BE29_RS03625, BE29_RS03610, BE29_RS17055, BE29_RS22175, WP_001351514.1, WP_000183978.1, WP_000115970.1, WP_000153502.1, WP_001075715.1, WP_000138620.1, 868207.3.3449_45.peg, 868207.3.4670_44.peg, BE29_RS11480, BE29_RS15830, WP_000789751.1, WP_000026117.1, BE29_RS08465, BE29_RS08470, BE29_RS08475, BE29_RS10085, BE29_RS22170, WP_000943556.1, BE29_RS09805, WP_000013588.1, WP_000032689.1, BE29_RS06535, BE29_RS14815, BE29_RS08050, BE29_RS08055, WP_000765839.1, BE29_RS22165, WP_001303675.1, BE29_RS07730